mutant_bioA (IdunBurgos/SteadierCom-Case-Studies): Cofactor and Prosthetic Group Biosynthesis
Organism: an organism or community that the file does not name
221 reactions and 186 genes.
The model file names no subsystems; reactions are grouped by the subsystem or pathway that their identifiers have in BiGG, VMH, KEGG or MetaCyc, so a group may be only a fragment of its pathway.

reaction | equation | compartment | EC | gene rule | PMID
3,4-Dihydroxy-2-butanone-4-phosphate synthase | D-Ribulose 5-phosphate → 3,4-dihydroxy-2-butanone 4-phosphate + Formate + H+ | cytosol | 4.1.99.12 | ribB | -
Riboflavin synthase | 4-(1-D-Ribitylamino)-5-aminouracil + 3,4-dihydroxy-2-butanone 4-phosphate → 6,7-Dimethyl-8-(1-D-ribityl)lumazine + 2 H2O + Phosphate | cytosol | 2.5.1.9, 2.5.1.78 | ribE | -
Riboflavin synthase | 2 6,7-Dimethyl-8-(1-D-ribityl)lumazine → 4-(1-D-Ribitylamino)-5-aminouracil + Riboflavin | cytosol | 2.5.1.9 | ribC | -
Riboflavin kinase | ATP + Riboflavin → ADP + FMN + H+ | cytosol | 2.7.1.26 | ribF | -
FMN adenylyltransferase | ATP + FMN + H+ → FAD + Diphosphate | cytosol | 2.7.7.2 | ribF | -
FMN reductase | FMN + H+ + NADPH → Reduced FMN + NADP+ | cytosol | 1.5.1.38, 1.5.1.39, 1.5.1.- | fre or ssuE or (cysJ and cysI) | -
FMN reductase | FMN + H+ + NADH → Reduced FMN + NAD+ | cytosol | 1.5.1.41, 1.5.1.42, 1.5.1.36, 1.5.1.39, 1.5.1.- | ssuE or fre | -
Flavin reductase | H+ + NADPH + Riboflavin → NADP+ + Reduced riboflavin | cytosol | 1.5.1.41, 1.5.1.30 | fre or (cysJ and cysI) | -
Flavin reductase (NAD) | H+ + NADH + Riboflavin → NAD+ + Reduced riboflavin | cytosol | 1.5.1.41, 1.5.1.36 | fre | -
Glutathione oxidoreductase | Oxidized glutathione + H+ + NADPH ⇌ 2 Reduced glutathione + NADP+ | cytosol | 1.8.1.7 | gor | -
Formaldehyde glutathione ligase (spontaneous) | Formaldehyde + Reduced glutathione ⇌ Hydroxymethylglutathione | cytosol | 4.4.1.22 | none (spontaneous) | -
Formaldehyde dehydrogenase | Hydroxymethylglutathione + NAD+ ⇌ S-Formylglutathione + H+ + NADH | cytosol | 1.1.1.284 | frmA | -
S-Formylglutathione hydralase | S-Formylglutathione + H2O → Formate + Reduced glutathione + H+ | cytosol | 3.1.2.12 | yeiG or frmB | -
NAD diphosphatase | H2O + NAD+ → AMP + 2 H+ + NMN | cytosol | 3.6.1.22, 3.6.1.9 | nudC or ligA | -
Nicotinamide-nucleotide adenylyltransferase | ATP + H+ + NMN → NAD+ + Diphosphate | cytosol | 2.7.7.18, 2.7.7.1 | nadR or nadD | -
Nicotinamide-nucleotide amidase | H2O + NMN → Ammonium + Nicotinate D-ribonucleotide | cytosol | 3.5.1.42 | pncC | -
Nicotinate-nucleotide dimethylbenzimidazole phosphoribosyltransferase | 5,6-Dimethylbenzimidazole + Nicotinate D-ribonucleotide → N1-(5-Phospho-alpha-D-ribosyl)-5,6-dimethylbenzimidazole + H+ + Nicotinate | cytosol | 2.4.2.21 | cobT | -
Alpha-ribazole 5-phosphate phosphatase | N1-(5-Phospho-alpha-D-ribosyl)-5,6-dimethylbenzimidazole + H2O → Phosphate + N1-(alpha-D-ribosyl)-5,6-dimethylbenzimidazole | cytosol | 3.1.3.73 | cobC | -
Adenosylcobalamin 5'-phosphate synthase | Adenosine-GDP-cobinamide + N1-(alpha-D-ribosyl)-5,6-dimethylbenzimidazole → Adenosylcobalamin + GMP + H+ | cytosol | 2.7.8.26 | cobS | -
Cob(I)alamin adenosyltransferase | ATP + Cob(I)alamin + H+ ⇌ Adenosylcobalamin + Inorganic triphosphate | cytosol | 2.5.1.17 | btuR | -
Cobinamide adenyltransferase | ATP + Cobinamide + H+ ⇌ Adenosyl cobinamide + Inorganic triphosphate | cytosol | 2.5.1.17 | btuR | -
Adenosyl cobinamide kinase | Adenosyl cobinamide + ATP → Adenosyl cobinamide phosphate + ADP + H+ | cytosol | 2.7.1.156 | cobU | -
Adenosyl cobinamide phosphate guanyltransferase | Adenosyl cobinamide phosphate + GTP + H+ → Adenosine-GDP-cobinamide + Diphosphate | cytosol | 2.7.7.62 | cobU | -
Nicotinic acid mononucleotide pyrophosphorylase | ATP + H2O + Nicotinate + 5-Phospho-alpha-D-ribose 1-diphosphate → ADP + Nicotinate D-ribonucleotide + Phosphate + Diphosphate | cytosol | 6.3.4.21 | pncB | -
NMN nucleosidase | H2O + NMN → H+ + Nicotinamide + Alpha-D-Ribose 5-phosphate | cytosol | 3.2.2.14 | - | -
Nicotinamidase | H2O + Nicotinamide → Nicotinate + Ammonium | cytosol | 3.5.1.19 | pncA | -
Hydroxymethylpyrimidine kinase (ATP) | 4-Amino-5-hydroxymethyl-2-methylpyrimidine + ATP → 4-Amino-2-methyl-5-phosphomethylpyrimidine + ADP + H+ | cytosol | 2.7.1.49 | thiD or pdxK | -
Phosphomethylpyrimidine kinase | 4-Amino-2-methyl-5-phosphomethylpyrimidine + ATP → 2-Methyl-4-amino-5-hydroxymethylpyrimidine diphosphate + ADP | cytosol | 2.7.4.7 | thiD | -
Thiamine-phosphate diphosphorylase | 2-Methyl-4-amino-5-hydroxymethylpyrimidine diphosphate + 4-Methyl-5-(2-phosphoethyl)-thiazole + H+ → Diphosphate + Thiamin monophosphate | cytosol | 2.5.1.3 | thiE | -
Thiamine-phosphate kinase | ATP + Thiamin monophosphate → ADP + Thiamine diphosphate | cytosol | 2.7.4.16 | thiL | -
Thiamin pyrophosphatase | H2O + Thiamine diphosphate → H+ + Phosphate + Thiamin monophosphate | cytosol | 3.6.1.-, 3.6.1.15 | nudJ | -
ThDP adenylyl transferase | ADP + H+ + Thiamine diphosphate → Adenosine thiamine triphosphate + Phosphate | cytosol | 2.7.7 | - | -
2-Methyl-4-amino-5-hydroxymethylpyrimidine diphosphatase | 2-Methyl-4-amino-5-hydroxymethylpyrimidine diphosphate + H2O → 4-Amino-2-methyl-5-phosphomethylpyrimidine + H+ + Phosphate | cytosol | - | cof or nudJ | -
NAD kinase | ATP + NAD+ → ADP + H+ + NADP+ | cytosol | 2.7.1.23 | nadK | -
Isochorismate synthase | Chorismate ⇌ Isochorismate | cytosol | 5.4.4.2 | menF | -
Isochorismatase | H2O + Isochorismate → 2,3-Dihydro-2,3-dihydroxybenzoate + Pyruvate | cytosol | 3.3.2.1 | entB | -
2,3-dihydro-2,3-dihydroxybenzoate dehydrogenase | 2,3-Dihydro-2,3-dihydroxybenzoate + NAD+ ⇌ 2,3-Dihydroxybenzoate + H+ + NADH | cytosol | 1.3.1.28 | entA | -
2,3-dihydroxybenzoate adenylate synthase | 2,3-Dihydroxybenzoate + ATP + H+ → (2,3-Dihydroxybenzoyl)adenylate + Diphosphate | cytosol | 2.7.7.58 | entE | -
Enterochelin synthase | 3 (2,3-Dihydroxybenzoyl)adenylate + 3 L-seryl-AMP → 6 AMP + Enterochelin + 9 H+ | cytosol | - | entD | -
1-deoxy-D-xylulose 5-phosphate synthase | Glyceraldehyde 3-phosphate + H+ + Pyruvate → CO2 + 1-deoxy-D-xylulose 5-phosphate | cytosol | 2.2.1.7 | dxs | -
1-deoxy-D-xylulose reductoisomerase | 1-deoxy-D-xylulose 5-phosphate + H+ + NADPH → 2-C-methyl-D-erythritol 4-phosphate + NADP+ | cytosol | 1.1.1.267 | dxr | -
2-C-methyl-D-erythritol 4-phosphate cytidylyltransferase | 2-C-methyl-D-erythritol 4-phosphate + CTP + H+ → 4-(cytidine 5'-diphospho)-2-C-methyl-D-erythritol + Diphosphate | cytosol | 2.7.7.60 | ispD | -
4-(cytidine 5'-diphospho)-2-C-methyl-D-erythritol kinase | 4-(cytidine 5'-diphospho)-2-C-methyl-D-erythritol + ATP → 2-phospho-4-(cytidine 5'-diphospho)-2-C-methyl-D-erythritol + ADP + H+ | cytosol | 2.7.1.148 | ispE | -
2-C-methyl-D-erythritol 2,4-cyclodiphosphate synthase | 2-phospho-4-(cytidine 5'-diphospho)-2-C-methyl-D-erythritol → 2-C-methyl-D-erythritol 2,4-cyclodiphosphate + CMP | cytosol | 4.6.1.12 | ispF | -
2C-methyl-D-erythritol 2,4 cyclodiphosphate dehydratase | 2-C-methyl-D-erythritol 2,4-cyclodiphosphate + 2 Flavodoxin reduced + H+ → 2 Flavodoxin semi oxidized + 1-hydroxy-2-methyl-2-(E)-butenyl 4-diphosphate + H2O | cytosol | - | (ispG and fldB) or (ispG and fldA) | -
1-hydroxy-2-methyl-2-(E)-butenyl 4-diphosphate reductase (dmpp) | 1-hydroxy-2-methyl-2-(E)-butenyl 4-diphosphate + H+ + NADH → Dimethylallyl diphosphate + H2O + NAD+ | cytosol | 1.17.1.2 | ispH | -
Dimethylallyltranstransferase | Dimethylallyl diphosphate + Isopentenyl diphosphate → Geranyl diphosphate + Diphosphate | cytosol | 2.5.1.1 | ispA | -
Geranyltranstransferase | Geranyl diphosphate + Isopentenyl diphosphate → Farnesyl diphosphate + Diphosphate | cytosol | 2.5.1.10 | ispA | -
Undecaprenyl diphosphate synthase | Farnesyl diphosphate + 8 Isopentenyl diphosphate → 8 Diphosphate + Undecaprenyl diphosphate | cytosol | 2.5.1.31 | ispU | -
Heme O synthase | Farnesyl diphosphate + H2O + Protoheme → Heme O + Diphosphate | cytosol | 2.5.1.- | cyoE | -
Octaprenyl pyrophosphate synthase | Farnesyl diphosphate + 5 Isopentenyl diphosphate → All-trans-Octaprenyl diphosphate + 5 Diphosphate | cytosol | 2.5.1.90 | ispB | -
Hydroxybenzoate octaprenyltransferase | 4-Hydroxybenzoate + All-trans-Octaprenyl diphosphate → 3-Octaprenyl-4-hydroxybenzoate + Diphosphate | cytosol | 2.5.1.39 | ubiA | -
Octaprenyl-hydroxybenzoate decarboxylase | 3-Octaprenyl-4-hydroxybenzoate + H+ → 2-Octaprenylphenol + CO2 | cytosol | 4.1.1.98 | ubiD | -
2-Octaprenylphenol hydroxylase (anaerobic) | 2-Octaprenylphenol + 2 ATP + 3 H2O + NAD+ → 2-Octaprenyl-6-hydroxyphenol + 2 ADP + 3 H+ + NADH + 2 Phosphate | cytosol | - | - | -
2-octaprenyl-6-hydroxyphenol methylase | 2-Octaprenyl-6-hydroxyphenol + S-Adenosyl-L-methionine → 2-Octaprenyl-6-methoxyphenol + S-Adenosyl-L-homocysteine + H+ | cytosol | 2.1.1.222 | ubiG | -
2-octaprenyl-6-methoxyphenol hydroxylase (NADPH) | 2-Octaprenyl-6-methoxyphenol + H+ + NADPH + O2 → 2-Octaprenyl-6-methoxy-1,4-benzoquinol + H2O + NADP+ | cytosol | - | ubiH | -
2-Octaprenyl-6-methoxy-benzoquinol methylase | 2-Octaprenyl-6-methoxy-1,4-benzoquinol + S-Adenosyl-L-methionine → 2-Octaprenyl-3-methyl-6-methoxy- 1,4-benzoquinol + S-Adenosyl-L-homocysteine + H+ | cytosol | 2.1.1.201 | ubiE | -
2-Octaprenyl-3-methyl-6-methoxy-1,4-benzoquinol hydroxylase (anaerobic) | 2-Octaprenyl-3-methyl-6-methoxy- 1,4-benzoquinol + 2 ATP + 3 H2O + NAD+ → 2-Octaprenyl-3-methyl-5-hydroxy-6-methoxy-1,4-benzoquinol + 2 ADP + 3 H+ + NADH + 2 Phosphate | cytosol | - | - | -
3-Dimethylubiquinonol 3-methyltransferase | 2-Octaprenyl-3-methyl-5-hydroxy-6-methoxy-1,4-benzoquinol + S-Adenosyl-L-methionine → S-Adenosyl-L-homocysteine + H+ + Ubiquinol-8 | cytosol | 2.1.1.64 | ubiG | -
2-Octaprenyl-3-methyl-6-methoxy-1,4-benzoquinol hydroxylase (NADPHl) | 2-Octaprenyl-3-methyl-6-methoxy- 1,4-benzoquinol + H+ + NADPH + O2 → 2-Octaprenyl-3-methyl-5-hydroxy-6-methoxy-1,4-benzoquinol + H2O + NADP+ | cytosol | - | ubiF | -
2-Octaprenylphenol hydroxylase (NADPH) | 2-Octaprenylphenol + H+ + NADPH + O2 → 2-Octaprenyl-6-hydroxyphenol + H2O + NADP+ | cytosol | - | ubiI | -
1,4-dihydroxy-2-naphthoate octaprenyltransferase | 1,4-Dihydroxy-2-naphthoate + H+ + All-trans-Octaprenyl diphosphate → 2-Demethylmenaquinol 8 + CO2 + Diphosphate | cytosol | 2.5.1.74 | menA | -
S-adenosylmethione:2-demthylmenaquinole methyltransferase (menaquinone 8) | 2-Demethylmenaquinol 8 + S-Adenosyl-L-methionine → S-Adenosyl-L-homocysteine + H+ + Menaquinol 8 | cytosol | 2.1.1.163 | ubiE | -
Isopentenyl-diphosphate D-isomerase | Isopentenyl diphosphate ⇌ Dimethylallyl diphosphate | cytosol | 5.3.3.2 | idi | -
1-hydroxy-2-methyl-2-(E)-butenyl 4-diphosphate reductase (ipdp) | 1-hydroxy-2-methyl-2-(E)-butenyl 4-diphosphate + H+ + NADH → H2O + Isopentenyl diphosphate + NAD+ | cytosol | 1.17.1.2 | ispH | -
Pyridoxine 5'-phosphate synthase | 1-deoxy-D-xylulose 5-phosphate + NAD+ + O-Phospho-4-hydroxy-L-threonine → CO2 + 2 H2O + H+ + NADH + Pyridoxine 5'-phosphate + Phosphate | cytosol | - | pdxJ and pdxA | -
Pyridoxine 5-phosphate phosphatase | H2O + Pyridoxine 5'-phosphate → Phosphate + Pyridoxine | cytosol | 3.1.3.74 | ybhA | -
Pyridoxine kinase | ATP + Pyridoxine → ADP + H+ + Pyridoxine 5'-phosphate | cytosol | 2.7.1.35 | pdxK | -
Pyridoxine 5'-phosphate oxidase | O2 + Pyridoxine 5'-phosphate → Hydrogen peroxide + Pyridoxal 5'-phosphate | cytosol | 1.4.3.5 | pdxH | -
Alanine transaminase | L-Alanine + Pyridoxal 5'-phosphate → Pyridoxamine 5'-phosphate + Pyruvate | cytosol | - | ltaE or glyA | -
Pyridoxamine 5'-phosphate oxidase | H2O + O2 + Pyridoxamine 5'-phosphate → Hydrogen peroxide + Ammonium + Pyridoxal 5'-phosphate | cytosol | 1.4.3.5 | pdxH | -
D-alanine transaminase | D-Alanine + Pyridoxal 5'-phosphate → Pyridoxamine 5'-phosphate + Pyruvate | cytosol | - | glyA or ltaE | -
Hypothetical enyme | H2O + Pyridoxamine 5'-phosphate → Phosphate + Pyridoxamine | cytosol | 3.1.3.74 | - | -
Pyridoxamine kinase | ATP + Pyridoxamine → ADP + H+ + Pyridoxamine 5'-phosphate | cytosol | 2.7.1.35 | pdxK | -
Pyridoxal 5-phosphate phosphatase | H2O + Pyridoxal 5'-phosphate → Phosphate + Pyridoxal | cytosol | 3.1.3.74 | cof or yigL or ybhA or umpH | -
Pyridoxal kinase | ATP + Pyridoxal → ADP + H+ + Pyridoxal 5'-phosphate | cytosol | 2.7.1.35 | pdxK or pdxY | -
Pyridoxine 5'-phosphate oxidase (anaerboic | NAD+ + Pyridoxine 5'-phosphate → H+ + NADH + Pyridoxal 5'-phosphate | cytosol | - | - | -
Thiazole phosphate synthesis | ATP + Dehydroglycine + 1-deoxy-D-xylulose 5-phosphate + H+ + IscS with bound sulfur + NADPH → 4-Methyl-5-(2-phosphoethyl)-thiazole + AMP + CO2 + 2 H2O + IscS sulfur acceptor protein + NADP+ + Diphosphate | cytosol | - | thiI and thiH and iscS and thiF and thiS | -
ISC Cysteine desulfuration | L-Cysteine + IscS sulfur acceptor protein → L-Alanine + IscS with bound sulfur | cytosol | - | iscS | -
8-amino-7-oxononanoate synthase | L-Alanine + Pimeloyl-[acyl-carrier protein] → 8-Amino-7-oxononanoate + Acyl carrier protein + CO2 | cytosol | 2.3.1.47 | bioF | -
Adenosylmethionine-8-amino-7-oxononanoate transaminase | 8-Amino-7-oxononanoate + S-Adenosyl-L-methionine → S-Adenosyl-4-methylthio-2-oxobutanoate + 7,8-Diaminononanoate | cytosol | 2.6.1.62 | bioA | - Closed in the default model.
Dethiobiotin synthase | ATP + CO2 + 7,8-Diaminononanoate → ADP + Dethiobiotin + 3 H+ + Phosphate | cytosol | 6.3.3.3 | bioD | -
Biotin synthase | [2Fe-2S] iron-sulfur cluster + S-Adenosyl-L-methionine + Dethiobiotin → [2Fe-1S] desulfurated iron-sulfur cluster + Biotin + 5'-Deoxyadenosine + H+ + L-Methionine | cytosol | - | bioB | -
SUF [2Fe-2S] regeneration | [2Fe-1S] desulfurated iron-sulfur cluster + ATP + H2O + SufBCD scaffold complex + SufSE with bound sulfur → ADP + 5 H+ + Phosphate + SufBCD with bound [2Fe-2S] cluster + SufSE sulfur acceptor complex | cytosol | - | sufS and sufE and sufC and sufD and sufB | -
SUF [2Fe-2S] Transfer | 4 H+ + SufBCD with bound [2Fe-2S] cluster → [2Fe-2S] iron-sulfur cluster + SufBCD scaffold complex | cytosol | - | sufC and sufD and sufA and sufB | -
SUF [2Fe-2S] Synthesis | ATP + FADH2 + 2 Fe2+ + H2O + SufBCD scaffold complex + 2 SufSE with bound sulfur → ADP + FAD + 7 H+ + Phosphate + SufBCD with bound [2Fe-2S] cluster + 2 SufSE sulfur acceptor complex | cytosol | - | sufS and sufB and sufD and sufC and sufE | -
SUF [2Fe-2S] Synthesis II | ATP + FADH2 + 2 Fe2+ + H2O + SufBCD with bound [2Fe-2S] cluster + 2 SufSE with bound sulfur → ADP + FAD + 7 H+ + Phosphate + SufBCD with two bound [2Fe-2S] clusters + 2 SufSE sulfur acceptor complex | cytosol | - | sufS and sufB and sufD and sufC and sufE | -
SUF [4Fe-4S] Reduction | FADH2 + 2 H+ + SufBCD with two bound [2Fe-2S] clusters → FAD + SufBCD with bound [4Fe-4S] cluster | cytosol | - | sufC and sufD and sufB | -
SUF [4Fe-4S] Transfer | 4 H+ + SufBCD with bound [4Fe-4S] cluster → [4Fe-4S] iron-sulfur cluster + SufBCD scaffold complex | cytosol | - | sufC and sufD and sufA and sufB | -
Lipoate synthase | [4Fe-4S] iron-sulfur cluster + 2 S-Adenosyl-L-methionine + H+ + NAD+ + Octanoate (protein bound) → [2Fe-2S] iron-sulfur cluster + 2 5'-Deoxyadenosine + 2 Fe2+ + Lipoate (protein bound) + 2 L-Methionine + NADH | cytosol | - | lipA | -
5'-deoxyadenosine nuclosidase | 5'-Deoxyadenosine + H2O → 5'-deoxyribose + Adenine | cytosol | - | mtn | -
Ferrochelatase | Fe2+ + Protoporphyrin → 2 H+ + Protoheme | cytosol | 4.99.1.1 | hemH or yfeX or efeB | -
Sirohydrochlorin ferrochelatase | Fe2+ + Sirohydrochlorin → 3 H+ + Siroheme | cytosol | 4.99.1.4 | cysG | -
ISC [2Fe-2S] Synthesis | FADH2 + 2 Fe2+ + 2 IscS with bound sulfur + IscU scaffold protein → FAD + 6 H+ + 2 IscS sulfur acceptor protein + IscU with bound [2Fe-2S] cluster | cytosol | - | iscS and iscU | -
ISC [2Fe-2S] Transfer | 4 H+ + IscU with bound [2Fe-2S] cluster → [2Fe-2S] iron-sulfur cluster + IscU scaffold protein | cytosol | - | iscU and iscA | -
ISC [2Fe-2S] regeneration | [2Fe-1S] desulfurated iron-sulfur cluster + IscS with bound sulfur + IscU scaffold protein → 4 H+ + IscS sulfur acceptor protein + IscU with bound [2Fe-2S] cluster | cytosol | - | iscU and iscS | -
ISC [2Fe-2S] Synthesis II | FADH2 + 2 Fe2+ + 2 IscS with bound sulfur + IscU with bound [2Fe-2S] cluster → FAD + 6 H+ + 2 IscS sulfur acceptor protein + IscU with two bound [2Fe-2S] clusters | cytosol | - | iscS and iscU | -
ISC [4Fe-4S] Reduction | FADH2 + 2 H+ + IscU with two bound [2Fe-2S] clusters → FAD + IscU with bound [4Fe-4S] cluster | cytosol | - | iscU | -
ISC [4Fe-4S] Transfer | 4 H+ + IscU with bound [4Fe-4S] cluster → [4Fe-4S] iron-sulfur cluster + IscU scaffold protein | cytosol | - | iscU and iscA | -
Iron-sulfur cluster damage (peroxide, spontaneous) | 2 [4Fe-4S] iron-sulfur cluster + Hydrogen peroxide + 2 H+ → 2 [3Fe-4S] damaged iron-sulfur cluster + 2 Iron (Fe3+) + 2 H2O | cytosol | - | none (spontaneous) | -
Iron-sulfur cluster repair | [3Fe-4S] damaged iron-sulfur cluster + Fe2+ → [4Fe-4S] iron-sulfur cluster | cytosol | - | ytfE | -
Iron-sulfur cluster damage (nitrous oxide, spontaneous) | 2 [4Fe-4S] iron-sulfur cluster + 2 H+ + 2 Nitric oxide → 2 [3Fe-4S] damaged iron-sulfur cluster + 2 Iron (Fe3+) + H2O + Nitrous oxide | cytosol | - | none (spontaneous) | -
Fe(III) reduction | FADH2 + 2 Iron (Fe3+) → FAD + 2 Fe2+ + 2 H+ | cytosol | - | fre | -
SUF Cysteine desulfuration | L-Cysteine + SufSE sulfur acceptor complex → L-Alanine + SufSE with bound sulfur | cytosol | - | sufS and sufE | -
MoaD sulfuration (nadh, assumed) | IscS with bound sulfur + MoaD Protein with bound AMP + NADH → AMP + IscS sulfur acceptor protein + MoaD Protein with thiocarboxylate + NAD+ | cytosol | - | moaD and iscS | -
Molybdopterin synthase | Cyclic pyranopterin monophosphate + Copper + 2 MoaD Protein with thiocarboxylate → 5 H+ + 2 MoaD Protein with carboxylate + Molybdopterin | cytosol | - | moaE and moaD | -
Molybdopterin synthase sulfurylase | ATP + H+ + MoaD Protein with carboxylate → MoaD Protein with bound AMP + Diphosphate | cytosol | - | moeB | -
Molybdopterin adenylyltransferase | ATP + H+ + Molybdopterin → Adenylated molybdopterin + Diphosphate | cytosol | 2.7.7.75 | mog | -
Bis-molybdenum cofactor synthase | Molybdenum cofactor + Adenylated molybdopterin → AMP + Bis-molybdenum cofactor + Copper | cytosol | - | moeA | -
Bis-molybdopterin guanine dinucleotide synthase (single GDP) | Bis-molybdenum cofactor + GTP + H+ → Bis-molybdopterin mono-guanine dinucleotide + Diphosphate | cytosol | - | mobA or (mobA and mobB) | -
Bis-molybdopterin guanine dinucleotide synthase | Bis-molybdopterin mono-guanine dinucleotide + GTP + H+ → Bis-molybdopterin guanine dinucleotide + Diphosphate | cytosol | - | (mobA and mobB) or mobA | -
Tungsten bispterin cofactor synthase | Adenylated molybdopterin + Tungsten binding cofactor → AMP + Tungsten bispterin cofactor + Copper | cytosol | - | moeA | -
Tungsten bispterin guanine dinucleotide synthase (single GDP) | Tungsten bispterin cofactor + GTP + H+ → Tungsten bispterin cofactor mono-guanine dinucleotide + Diphosphate | cytosol | - | (mobA and mobB) or mobA | -
Tungsten bispterin guanine dinucleotide synthase | Tungsten bispterin cofactor mono-guanine dinucleotide + GTP + H+ → Tungsten bispterin cofactor guanine dinucleotide + Diphosphate | cytosol | - | (mobA and mobB) or mobA | -
Tungsten pterin cofactor synthase | 2 H+ + Adenylated molybdopterin + Tungstate → AMP + Copper + H2O + Tungsten binding cofactor | cytosol | - | moeA | -
Molybdenum cofactor synthase | 2 H+ + Molybdate + Adenylated molybdopterin → AMP + Copper + H2O + Molybdenum cofactor | cytosol | - | moeA | -
Molybdopterin guanine dinucleotide synthase | GTP + H+ + Molybdenum cofactor → Molybdopterin guanine dinucleotide + Diphosphate | cytosol | - | (mobA and mobB) or mobA | -
Molybdopterin cytidine dinucleotide synthase | CTP + H+ + Molybdenum cofactor → Molybdopterin cytosine dinucleotide + Diphosphate | cytosol | - | mocA | -
2-succinyl-5-enolpyruvyl-6-hydroxy-3-cyclohexene-1-carboxylate synthase | 2-Oxoglutarate + H+ + Isochorismate → 2-succinyl-5-enolpyruvyl-6-hydroxy-3-cyclohexene-1-carboxylate + CO2 | cytosol | 2.2.1.9 | menD | -
2-succinyl-6-hydroxy-2,4-cyclohexadiene 1-carboxylate synthase | 2-succinyl-5-enolpyruvyl-6-hydroxy-3-cyclohexene-1-carboxylate → 2-Succinyl-6-hydroxy-2,4-cyclohexadiene-1-carboxylate + Pyruvate | cytosol | 4.2.99.20 | menH | -
O-succinylbenzoate-CoA synthase | 2-Succinyl-6-hydroxy-2,4-cyclohexadiene-1-carboxylate → H2O + O-Succinylbenzoate | cytosol | 4.2.1.113 | menC | -
O-succinylbenzoate-CoA ligase | ATP + CoA + O-Succinylbenzoate → AMP + Diphosphate + O-Succinylbenzoyl-CoA | cytosol | 6.2.1.26 | menE | -
1,4-dihydroxy-2-napthoyl-CoA synthase | H+ + O-Succinylbenzoyl-CoA → 1,4-dihydroxy-2-napthoyl-CoA + H2O | cytosol | - | menB | -
1,4-dihydroxy-2-napthoyl-CoA thioesterase | 1,4-dihydroxy-2-napthoyl-CoA + H2O → CoA + 1,4-Dihydroxy-2-naphthoate + H+ | cytosol | - | menI | -
Isochorismate synthase | Chorismate → Isochorismate | cytosol | 5.4.4.2 | entC | -
GTP cyclohydrolase II (25drapp) | GTP + 3 H2O → 2,5-Diamino-6-(ribosylamino)-4-(3H)-pyrimidinone 5'-phosphate + Formate + 2 H+ + Diphosphate | cytosol | 3.5.4.25 | ribA | -
Diaminohydroxyphosphoribosylaminopryrimidine deaminase (25drapp) | 2,5-Diamino-6-(ribosylamino)-4-(3H)-pyrimidinone 5'-phosphate + H2O + H+ → 5-Amino-6-(5'-phosphoribosylamino)uracil + Ammonium | cytosol | 3.5.4.26 | ribD | -
5-amino-6-(5-phosphoribosylamino)uracil reductase | 5-Amino-6-(5'-phosphoribosylamino)uracil + H+ + NADPH → 5-Amino-6-(5'-phosphoribitylamino)uracil + NADP+ | cytosol | 1.1.1.193 | ribD | -
Pyrimidine phosphatase | 5-Amino-6-(5'-phosphoribitylamino)uracil + H2O → 4-(1-D-Ribitylamino)-5-aminouracil + Phosphate | cytosol | 3.1.3.104, 3.1.3.- | ybjI or yigB | -
4-amino-4-deoxychorismate synthase | Chorismate + L-Glutamine → 4-amino-4-deoxychorismate + L-Glutamate | cytosol | 2.6.1.85 | pabB and pabA | -
4-aminobenzoate synthase | 4-amino-4-deoxychorismate → 4-Aminobenzoate + H+ + Pyruvate | cytosol | 4.1.3.38 | pabC or ubiC | -
Dihydropteroate synthase | 4-Aminobenzoate + 6-hydroxymethyl-dihydropterin pyrophosphate → Dihydropteroate + Diphosphate | cytosol | 2.5.1.15 | folP | -
Dihydrofolate synthase | ATP + Dihydropteroate + L-Glutamate → ADP + 7,8-Dihydrofolate + H+ + Phosphate | cytosol | 6.3.2.12, 6.3.2.17 | folC | -
Dihydrofolate reductase | 7,8-Dihydrofolate + H+ + NADPH ⇌ NADP+ + 5,6,7,8-Tetrahydrofolate | cytosol | 1.5.1.3 | folM or folA | -
P-aminobenzoyl-glutamate hydrolase | 4-aminobenzoyl-glutamate + H2O ⇌ 4-Aminobenzoate + L-Glutamate | cytosol | - | abgB and abgA | -
Glutamyl-tRNA synthetase | ATP + L-Glutamate + TRNA (Glu) → AMP + L-Glutamyl-tRNA(Glu) + Diphosphate | cytosol | 6.1.1.17, 6.1.1.24 | gltX | -
Glutamyl-tRNA reductase | L-Glutamyl-tRNA(Glu) + H+ + NADPH → L-Glutamate 1-semialdehyde + NADP+ + TRNA (Glu) | cytosol | 1.2.1.70 | hemA | -
Glutamate-1-semialdehyde aminotransferase | L-Glutamate 1-semialdehyde ⇌ 5-Amino-4-oxopentanoate | cytosol | 5.4.3.8 | hemL | -
Porphobilinogen synthase | 2 5-Amino-4-oxopentanoate → 2 H2O + H+ + Porphobilinogen | cytosol | 4.2.1.24 | hemB | -
Hydroxymethylbilane synthase | H2O + 4 Porphobilinogen → Hydroxymethylbilane + 4 Ammonium | cytosol | 2.5.1.61, 4.3.1.8 | hemC | -
Uroporphyrinogen-III synthase | Hydroxymethylbilane → H2O + Uroporphyrinogen III | cytosol | 4.2.1.75 | hemD | -
Uroporphyrinogen decarboxylase (uroporphyrinogen III) | 4 H+ + Uroporphyrinogen III → 4 CO2 + Coproporphyrinogen III | cytosol | 4.1.1.37 | hemE | -
Coproporphyrinogen oxidase (O2 required) | Coproporphyrinogen III + 2 H+ + O2 → 2 CO2 + 2 H2O + Protoporphyrinogen IX | cytosol | 1.3.3.3 | hemF | -
Protoporphyrinogen oxidase (aerobic) | 1.5 O2 + Protoporphyrinogen IX → 3 H2O + Protoporphyrin | cytosol | 1.3.3.4 | hemG | -
Protoporphyrinogen oxidase (anaerobic) | 3 Fumarate + Protoporphyrinogen IX → Protoporphyrin + 3 Succinate | cytosol | 1.3.3.4 | hemG | -
Oxygen Independent coproporphyrinogen-III oxidase | 2 S-Adenosyl-L-methionine + Coproporphyrinogen III → 2 CO2 + 2 5'-Deoxyadenosine + 2 L-Methionine + Protoporphyrinogen IX | cytosol | 1.3.98.3, 1.3.99.22 | hemN | -
Uroporphyrinogen methyltransferase | 2 S-Adenosyl-L-methionine + Uroporphyrinogen III → 2 S-Adenosyl-L-homocysteine + Dihydrosirohydrochlorin + H+ | cytosol | 2.1.1.107 | cysG | -
Sirohydrochlorin dehydrogenase (NAD) | Dihydrosirohydrochlorin + NAD+ → H+ + NADH + Sirohydrochlorin | cytosol | 1.3.1.76 | cysG | -
O-Phospho-4-hydroxy-L-threonine:2-oxoglutarate aminotransferase | L-Glutamate + 2-Oxo-3-hydroxy-4-phosphobutanoate ⇌ 2-Oxoglutarate + O-Phospho-4-hydroxy-L-threonine | cytosol | 2.6.1.52 | serC | -
Gamma-glutamylcysteine synthetase | ATP + L-Cysteine + L-Glutamate → ADP + Gamma-L-Glutamyl-L-cysteine + H+ + Phosphate | cytosol | 6.3.2.2 | gshA | -
Glutathione synthetase | ATP + Gamma-L-Glutamyl-L-cysteine + Glycine → ADP + Reduced glutathione + H+ + Phosphate | cytosol | 6.3.2.3 | gshB | -
FAD reductase | FAD + H+ + NADH → FADH2 + NAD+ | cytosol | 1.5.1.37, 1.5.1.36, 1.5.1.45 | fre | -
GTP diphosphokinase | ATP + GTP → AMP + Guanosine 3'-diphosphate 5'-triphosphate + H+ | cytosol | 2.7.6.5 | relA | -
Guanosine-5'-triphosphate,3'-diphosphate diphosphatase | Guanosine 3'-diphosphate 5'-triphosphate + H2O → H+ + Phosphate + Guanosine 3',5'-bis(diphosphate) | cytosol | 3.6.1.40, 3.6.1.11 | gpp | -
Guanosine-3',5'-bis(diphosphate) 3'-diphosphatase | H2O + Guanosine 3',5'-bis(diphosphate) → GDP + Diphosphate | cytosol | 3.1.7.2 | spoT | -
Guanosine 3'-diphosphate 5'-triphosphate 3'-diphosphatase | Guanosine 3'-diphosphate 5'-triphosphate + H2O → GTP + Diphosphate | cytosol | 3.1.7.2 | spoT | -
NAD nucleosidase | H2O + NAD+ → ADPribose + H+ + Nicotinamide | cytosol | 3.5.1.-, 3.2.2.5, 3.2.2.6 | - | -
Hydroxyethylthiazole kinase | 4-Methyl-5-(2-hydroxyethyl)-thiazole + ATP → 4-Methyl-5-(2-phosphoethyl)-thiazole + ADP + H+ | cytosol | 2.7.1.50 | thiM | -
Acyl-carrier protein synthase | Apoprotein + CoA → Acyl carrier protein + H+ + Adenosine 3',5'-bisphosphate | cytosol | 2.7.8.7 | acpS or acpT | -
Aspartate 1-decarboxylase | L-Aspartate + H+ → Beta-Alanine + CO2 | cytosol | 4.1.1.15, 4.1.1.11 | panD | -
Pantothenate synthase | Beta-Alanine + ATP + (R)-Pantoate → AMP + H+ + (R)-Pantothenate + Diphosphate | cytosol | 6.3.2.1 | panC | -
Pantothenate kinase | ATP + (R)-Pantothenate → D-4'-Phosphopantothenate + ADP + H+ | cytosol | 2.7.1.33 | coaA | -
Phosphopantothenate-cysteine ligase | D-4'-Phosphopantothenate + CTP + L-Cysteine → N-((R)-4-Phosphopantothenoyl)-L-cysteine + CMP + H+ + Diphosphate | cytosol | 6.3.2.5 | dfp | -
Phosphopantothenoylcysteine decarboxylase | N-((R)-4-Phosphopantothenoyl)-L-cysteine + H+ → CO2 + Pantetheine 4'-phosphate | cytosol | 4.1.1.36 | dfp | -
Pantetheine-phosphate adenylyltransferase | ATP + H+ + Pantetheine 4'-phosphate → Dephospho-CoA + Diphosphate | cytosol | 2.7.7.3 | coaD | -
Dephospho-CoA kinase | ATP + Dephospho-CoA → ADP + CoA + H+ | cytosol | 2.7.1.24 | coaE | -
Triphosphoribosyl-dephospho-CoA synthase | ATP + Dephospho-CoA → 2'-(5''-triphosphoribosyl)-3'-dephospho-CoA + Adenine | cytosol | 2.4.2.52 | citG | -
NAD synthase (nh3) | ATP + Deamino-NAD+ + Ammonium → AMP + H+ + NAD+ + Diphosphate | cytosol | 6.3.5.1, 6.3.1.5 | nadE | -
1-Deoxy-D-xylulose kinase | ATP + 1-deoxy-D-xylulose → ADP + 1-deoxy-D-xylulose 5-phosphate + H+ | cytosol | 2.7.1 | xylB | -
3-methyl-2-oxobutanoate hydroxymethyltransferase | 3-Methyl-2-oxobutanoate + H2O + 5,10-Methylenetetrahydrofolate → 2-Dehydropantoate + 5,6,7,8-Tetrahydrofolate | cytosol | 2.1.2.11 | panB | -
2-dehydropantoate 2-reductase | 2-Dehydropantoate + H+ + NADPH → NADP+ + (R)-Pantoate | cytosol | 1.1.1.169 | panE or ilvC | -
Thiamine kinase | ATP + Thiamin → ADP + H+ + Thiamin monophosphate | cytosol | 2.7.1.89 | thiK | -
Chorismate pyruvate lyase | Chorismate → 4-Hydroxybenzoate + Pyruvate | cytosol | 4.1.3.40 | ubiC or pabC | -
Biotin sulfoxide reductase | D-biotin d-sulfoxide + H+ + NADPH → Biotin + H2O + NADP+ | cytosol | 1.-.-.- | bisC | -
Biotin sulfoxide reductase | D-biotin d-sulfoxide + H+ + NADH → Biotin + H2O + NAD+ | cytosol | - | bisC | -
GTP cyclohydrolase I | GTP + H2O → 2-Amino-4-hydroxy-6-(erythro-1,2,3-trihydroxypropyl)dihydropteridine triphosphate + Formate + H+ | cytosol | 3.5.4.16 | folE | -
Dihydroneopterin triphosphate pyrophosphatase | 2-Amino-4-hydroxy-6-(erythro-1,2,3-trihydroxypropyl)dihydropteridine triphosphate + H2O → Dihydroneopterin monophosphate + H+ + Diphosphate | cytosol | 3.6.1.67 | nudB or mutT | -
Dihydroneopterin monophosphate dephosphorylase | Dihydroneopterin monophosphate + H2O → Dihydroneopterin + Phosphate | cytosol | 3.6.1.- | - | -
Dihydroneopterin epimerase | Dihydroneopterin ⇌ Dihydromonapterin | cytosol | - | folB | -
Dihydromonapterin reductase | Dihydromonapterin + H+ + NADPH → NADP+ + Tetrahydromonapterin | cytosol | - | folM | -
Dihydroneopterin aldolase reversible | Dihydroneopterin ⇌ 6-hydroxymethyl dihydropterin + Glycolaldehyde | cytosol | 4.1.2.25 | folB | -
6-hydroxymethyl-dihydropterin pyrophosphokinase | 6-hydroxymethyl dihydropterin + ATP → 6-hydroxymethyl-dihydropterin pyrophosphate + AMP + H+ | cytosol | 2.7.6.3 | folK | -
Dihydroneopterin triphosphate 2'-epimerase | 2-Amino-4-hydroxy-6-(erythro-1,2,3-trihydroxypropyl)dihydropteridine triphosphate ⇌ Dihydromonapterin-triphosphate | cytosol | 5.1.99. | folX | -
6-carboxy-5,6,7,8-tetrahydropterin synthase | 2-Amino-4-hydroxy-6-(erythro-1,2,3-trihydroxypropyl)dihydropteridine triphosphate + H2O → Acetaldehyde + 6-carboxy-5,6,7,8-tetrahydropterin + H+ + Inorganic triphosphate | cytosol | 4.1.2.50 | queD | -
7-deaza-7-carboxyguanine synthase | 6-carboxy-5,6,7,8-tetrahydropterin + H+ → 7-deaza-7-carboxyguanine + Ammonium | cytosol | 4.3.99.3 | - | -
7-cyano-7-carbaguanine synthase | ATP + 7-deaza-7-carboxyguanine + Ammonium → ADP + H2O + H+ + Phosphate + 7-cyano-7-carbaguanine | cytosol | 6.3.4.20 | queC | -
7-cyano-7-deazaguanine reductase | 3 H+ + 2 NADPH + 7-cyano-7-carbaguanine → 2 NADP+ + 7-aminomethyl-7-deazaguanine | cytosol | 1.7.1.13 | queF | -
L-aspartate oxidase | L-Aspartate + Ubiquinone-8 → H+ + Iminoaspartate + Ubiquinol-8 | cytosol | - | nadB | -
Quinolinate synthase | Dihydroxyacetone phosphate + Iminoaspartate → 2 H2O + Phosphate + Quinolinate | cytosol | 2.5.1.72 | nadA | -
Nicotinate-nucleotide diphosphorylase (carboxylating) | 2 H+ + 5-Phospho-alpha-D-ribose 1-diphosphate + Quinolinate → CO2 + Nicotinate D-ribonucleotide + Diphosphate | cytosol | 2.4.2.19 | nadC | -
L-aspartate oxidase | L-Aspartate + Fumarate → H+ + Iminoaspartate + Succinate | cytosol | 1.5.99 | nadB | -
L-aspartate oxidase | L-Aspartate + Menaquinone 8 → H+ + Iminoaspartate + Menaquinol 8 | cytosol | - | nadB | -
L-aspartate oxidase | L-Aspartate + O2 → Hydrogen peroxide + H+ + Iminoaspartate | cytosol | 1.4.3.16 | nadB | -
2,3-dihydroxybenzoylserine hydrolase | 2,3-dihydroxybenzoylserine + H2O → 2,3-Dihydroxybenzoate + L-Serine | cytosol | - | - | -
(L-seryl)adenylate synthase | ATP + H+ + L-Serine ⇌ Diphosphate + L-seryl-AMP | cytosol | - | entF | -
GDP diphosphokinase | ATP + GDP → AMP + H+ + Guanosine 3',5'-bis(diphosphate) | cytosol | 2.7.6.5 | relA or spoT | -
NADP phosphatase | H2O + NADP+ → NAD+ + Phosphate | cytosol | 3.1.3.2, 3.1.3.-, 3.1.3.1 | - | -
Erythrose 4-phosphate dehydrogenase | D-Erythrose 4-phosphate + H2O + NAD+ ⇌ 4-Phospho-D-erythronate + 2 H+ + NADH | cytosol | 1.2.1.72 | epd or gapA | -
Erythronate 4-phosphate (4per) dehydrogenase | 4-Phospho-D-erythronate + NAD+ ⇌ H+ + NADH + 2-Oxo-3-hydroxy-4-phosphobutanoate | cytosol | 1.1.1.290 | pdxB | -
4-amino-2-methyl-5-phosphomethylpyrimidine synthetase | 5-amino-1-(5-phospho-D-ribosyl)imidazole + H2O + NAD+ → 4-Amino-2-methyl-5-phosphomethylpyrimidine + 2 Formate + 3 H+ + NADH | cytosol | - | thiC | -
FAD reductase | FAD + H+ + NADPH → FADH2 + NADP+ | cytosol | 1.5.1.45, 1.5.1.30 | cysJ and cysI | -
Glutathione hydralase (periplasmic) | Reduced glutathione + H2O → Cys Gly + L-Glutamate | periplasm | 3.4.19.13 | ggt | -
Malonyl-CoA methyltransferase | S-Adenosyl-L-methionine + Malonyl CoA → S-Adenosyl-L-homocysteine + Malonyl-CoA methyl ester | cytosol | - | bioC | -
3-Oxo-glutaryl-[ACP] methyl ester synthase | H+ + Malonyl-[acyl-carrier protein] + Malonyl-CoA methyl ester → CO2 + CoA + 3-Oxo-glutaryl-[acyl-carrier protein] methyl ester | cytosol | - | fabH | -
3-Oxo-glutaryl-[ACP] methyl ester reductase | H+ + NADPH + 3-Oxo-glutaryl-[acyl-carrier protein] methyl ester → 3-Hydroxyglutaryl-[acyl-carrier protein] methyl ester + NADP+ | cytosol | - | fabG | -
3-Oxo-glutaryl-[ACP] methyl ester dehydratase | 3-Hydroxyglutaryl-[acyl-carrier protein] methyl ester → Enoylglutaryl-[acyl-carrier protein] methyl ester + H2O | cytosol | 4.2.1.59 | fabZ | -
Enoylglutaryl-[ACP] methyl ester reductase | Enoylglutaryl-[acyl-carrier protein] methyl ester + H+ + NADPH → Glutaryl-[acyl-carrier protein] methyl ester + NADP+ | cytosol | 1.3.1.10 | fabI | -
3-Oxo-pimeloyl-[ACP] methyl ester synthase | Glutaryl-[acyl-carrier protein] methyl ester + H+ + Malonyl-[acyl-carrier protein] → Acyl carrier protein + CO2 + 3-Oxo-pimeloyl-[acyl-carrier protein] methyl ester | cytosol | - | fabB | -
3-Oxo-pimeloyl-[ACP] methyl ester reductase | H+ + NADPH + 3-Oxo-pimeloyl-[acyl-carrier protein] methyl ester → 3-Hydroxypimeloyl-[acyl-carrier protein] methyl ester + NADP+ | cytosol | - | fabG | -
3-Oxo-pimeloyl-[ACP] methyl ester dehydratase | 3-Hydroxypimeloyl-[acyl-carrier protein] methyl ester → Enoylpimeloyl-[acyl-carrier protein] methyl ester + H2O | cytosol | 4.2.1.59 | fabZ | -
Enoylpimeloyl-[ACP] methyl ester reductase | Enoylpimeloyl-[acyl-carrier protein] methyl ester + H+ + NADPH → NADP+ + Pimeloyl-[acyl-carrier protein] methyl ester | cytosol | 1.3.1.10 | fabI | -
Pimeloyl-[ACP] methyl ester esterase | H2O + Pimeloyl-[acyl-carrier protein] methyl ester → Methanol + Pimeloyl-[acyl-carrier protein] | cytosol | 3.1.1.85 | bioH | -
Cyclic pyranopterin monophosphate synthase | GTP + H2O → Cyclic pyranopterin monophosphate + Diphosphate | cytosol | 4.1.99.18 | moaC and moaA | -
Lipoyl(octanoyl) transferase | H+ + Octanoyl-ACP (n-C8:0ACP) → Acyl carrier protein + Octanoate (protein bound) | cytosol | - | lipB | -
Lipoate-ATP adenylate transferase | ATP + Lipoate → Lipoyl-AMP + Diphosphate | cytosol | 6.3.1.20, 2.7.7.63 | lplA | -
Lipoyl-adenylate protein ligase | Lipoyl-AMP → AMP + Lipoate (protein bound) | cytosol | - | lplA | -
Tyrosine lyase | S-Adenosyl-L-methionine + NADPH + L-Tyrosine → P-Cresol + 5'-Deoxyadenosine + Dehydroglycine + H+ + L-Methionine + NADP+ | cytosol | 4.1.99.19 | thiG | -
Carboxy-S-adenosyl-L-methionine synthase | S-Adenosyl-L-methionine + Prephenate → Carboxy-S-adenosyl-L-methionine + H2O + Phenylpyruvate | cytosol | - | cmoA | -
4-Hydroxy-L-threonine kinase | 4-Hydroxy-L-threonine + ATP → ADP + H+ + O-Phospho-4-hydroxy-L-threonine | cytosol | 2.7.1 | thrB | -
Acid phosphatase (FMN) | FMN + H2O → Phosphate + Riboflavin | periplasm | - | phoA | -
Octanoate non-lipoylated apo domain ligase | ATP + H+ + Octanoate (n-C8:0) → AMP + Octanoate (protein bound) + Diphosphate | cytosol | - | lplA | -

Genes: ltaE, glyA, ribD, ribB, ribF, ribC, cysG, ybjI, yigB, hemF, gor, ribE, ispA, hemD, hemE, ispU, gltX, thiE, dfp, pdxK, pdxH, serC, nudC, ligA, nadR, nadD, thiD, nadK, menF, menC, entA, entB, hemA, cyoE, cof, yigL, ybhA, umpH, hemL, dxs, ispE, ispF, nadC, ubiG, entC, pdxY, folK, coaD, dxr, ribA, ubiD, pabB, pabA, pabC, ubiC, cobC, fre, relA, hemH, yfeX, efeB, ubiA, coaA, ispB, coaE, thiM, ispH, pncC, pncA, ssuE, cysJ, cysI, acpS, acpT, panD, bioD, gshA, nadE, cobU, cobS, thiL, xylB, pdxJ, pdxA, hemB, entD, panB, thiK, entF, bisC, folE, folC, nadB, folP, nadA, btuR, nudJ, spoT, nudB, mutT, frmA, folX, hemC, ispD, pncB, gpp, folM, folA, cobT, epd, gapA, panE, ilvC, bioA, gshB, hemN, hemG, menE, panC, idi, citG, entE, ubiE, pdxB, mtn, yeiG, frmB, menA, thiC, ggt, bioC, fabH, fabG, fabB, sufS, sufE, sufC, sufD, sufB, mog, moaD, iscS, fabZ, fabI, bioF, queC, bioH, ispG, fldB, fldA, queF, iscU, sufA, moeA, mobA, mobB, folB, iscA, ytfE, bioB, lipA, moeB, moaC, moaA, lipB, lplA, queD, menH, ubiH, abgB, abgA, menD, menB, menI, thiG, thiI, thiH, thiF, thiS, cmoA, thrB, mocA, ubiF, ubiI, phoA, moaE